One subsystem of AGORA2 Bifidobacterium longum longum ATCC 55813, a genome-scale metabolic model of Bifidobacterium longum longum ATCC 55813, version 2.01: 11 reactions and 13 genes.

- N-acetyl-L-glutamate(2-) + ATP → N-acetyl-L-gamma-glutamyl phosphate(3-) + ADP in the cytosol. acetylglutamate kinase (EC 2.7.2.8), encoded by 548480.3.138_19_1.peg. MetaNetX MNXR382.
- N(2)-acetyl-L-ornithine + Carbamoyl phosphate → N-Acetyl-L-citrulline + phosphate in the cytosol. N-acetylornithine carbamoyltransferase (EC 2.1.3.9), encoded by 548480.3.peg.135. MetaNetX MNXR8742.
- trans-Aconitate + S-Adenosyl-L-methionine → E-3-carboxy-2-pentenedioate 6-methyl ester + S-Adenosyl-L-homocysteine in the cytosol. Trans-aconitate methyltransferase (EC 2.1.1.144), encoded by 548480.3.peg.897. MetaNetX MNXR441.
- N(2)-acetyl-L-ornithine + 2-Oxoglutarate ⇌ 2-acetamido-5-oxopentanoate + L-glutamate in the cytosol. acetylornithine transaminase (EC 2.6.1.11), encoded by 548480.3.139_7.peg. MetaNetX MNXR30610.
- ATP + L-glutamate → ADP + L-Glutamate 5-phosphate in the cytosol. glutamate 5-kinase (EC 2.7.2.11), encoded by 548480.3.1095.peg. MetaNetX MNXR32778.
- L-Glutamate 5-phosphate + H+ + NADPH ⇌ L-Glutamate 5-semialdehyde + NADP+ + phosphate in the cytosol. Glutamate-5-semialdehyde dehydrogenase, reversible (EC 1.2.1.41), encoded by 548480.3.107.peg. MetaNetX MNXR2454.
- 2-Oxoglutarate + erythro-4-hydroxy-L-glutamate(1-) → 4-hydroxy-2-oxoglutarate(2-) + L-glutamate in the cytosol. L-Erythro-4-Hydroxyglutamate:2-Oxoglutarate Aminotransferase (EC 2.6.1.1), encoded by 548480.3.peg.1096 or 548480.3.peg.1126 or 548480.3.peg.1559 or 548480.3.peg.221 or 548480.3.peg.751. MetaNetX MNXR33771.
- 5-Methylthioadenosine + H2O → 5-Methylthio-D-ribose + Adenine in the cytosol. methylthioadenosine nucleosidase (EC 3.2.2.16), encoded by 548480.3.peg.1831. MetaNetX MNXR3638.
- NADP+ + L-proline ⇌ 1-Pyrroline-5-carboxylate + 2 H+ + NADPH in the cytosol. L-ProlineNADP+ 5-oxidoreductase (EC 1.5.1.2), encoded by 548480.3.peg.400. MetaNetX MNXR7299.
- NAD+ + L-proline → 1-Pyrroline-5-carboxylate + 2 H+ + NADH in the cytosol. L-ProlineNAD+ 5-Oxidoreductase (EC 1.5.1.2, 1.5.99.8), encoded by 548480.3.peg.400. Rhea 14108; KEGG R01248; MetaNetX MNXR102303.
- H2O + 2 H+ + Urea → CO2 + 2 Ammonium in the cytosol. urease (EC 3.5.1.5), no gene assigned. MetaNetX MNXR84402.

Genes: 548480.3.138_19_1.peg, 548480.3.peg.135, 548480.3.peg.897, 548480.3.139_7.peg, 548480.3.peg.1096, 548480.3.peg.1126, 548480.3.peg.1559, 548480.3.peg.221, 548480.3.peg.751, 548480.3.107.peg, 548480.3.1095.peg, 548480.3.peg.1831, 548480.3.peg.400

Subsystem: Arginine and proline metabolism